Mus musculus (SchroederLabWSU/ecMMU1868-TPS): Transport, extracellular (part 32 of 37)
Organism: Mus musculus
6163 reactions and 291 genes.

- Adenosine Triphosphate [cytoplasm] + Water [cytoplasm] + 1-Arachidonoyl-Glycero-3-Phosphocholine [cytoplasm] + 0.201567 prot_A0A494B9Z8 [cytoplasm] -> Adenosine Diphosphate [cytoplasm] + Proton [cytoplasm] + 1-Arachidonoyl-Glycero-3-Phosphocholine [extracellular] + Orthophosphate [cytoplasm]. Transport of 1-Arachidonoyl-Glycero-3-Phosphocholine, encoded by Atp8b1.
- Adenosine Triphosphate [cytoplasm] + Water [cytoplasm] + 1-Arachidonoyl-Glycero-3-Phosphocholine [cytoplasm] + 0.0149689 prot_E9Q114 [cytoplasm] -> Adenosine Diphosphate [cytoplasm] + Proton [cytoplasm] + 1-Arachidonoyl-Glycero-3-Phosphocholine [extracellular] + Orthophosphate [cytoplasm]. Transport of 1-Arachidonoyl-Glycero-3-Phosphocholine, encoded by Atp8b2.
- Adenosine Triphosphate [cytoplasm] + Water [cytoplasm] + 1-Arachidonoyl-Glycero-3-Phosphocholine [cytoplasm] + 10.8387 prot_A0A140LHF0 [cytoplasm] -> Adenosine Diphosphate [cytoplasm] + Proton [cytoplasm] + 1-Arachidonoyl-Glycero-3-Phosphocholine [extracellular] + Orthophosphate [cytoplasm]. Transport of 1-Arachidonoyl-Glycero-3-Phosphocholine, encoded by Atp10a.
- Adenosine Triphosphate [cytoplasm] + Water [cytoplasm] + 1-Docosahexaenoylglycerophosphocholine [cytoplasm] + 0.44781 prot_Q3TN75 [cytoplasm] -> Adenosine Diphosphate [cytoplasm] + Proton [cytoplasm] + 1-Docosahexaenoylglycerophosphocholine [extracellular] + Orthophosphate [cytoplasm]. Transport of 1-Docosahexaenoylglycerophosphocholine, encoded by Abcb4.
- 1-Docosahexaenoylglycerophosphocholine [extracellular] -> 1-Docosahexaenoylglycerophosphocholine [cytoplasm]. Transport of 1-Docosahexaenoylglycerophosphocholine, Vescicular, no gene assigned.
- Adenosine Triphosphate [cytoplasm] + Water [cytoplasm] + 1-Docosahexaenoylglycerophosphocholine [cytoplasm] + 4.99827 prot_Q8BPY1 [cytoplasm] -> Adenosine Diphosphate [cytoplasm] + Proton [cytoplasm] + 1-Docosahexaenoylglycerophosphocholine [extracellular] + Orthophosphate [cytoplasm]. Transport of 1-Docosahexaenoylglycerophosphocholine, encoded by Abca1.
- Adenosine Triphosphate [cytoplasm] + Water [cytoplasm] + 1-Docosahexaenoylglycerophosphocholine [cytoplasm] + 0.215897 prot_A0A494B9Z8 [cytoplasm] -> Adenosine Diphosphate [cytoplasm] + Proton [cytoplasm] + 1-Docosahexaenoylglycerophosphocholine [extracellular] + Orthophosphate [cytoplasm]. Transport of 1-Docosahexaenoylglycerophosphocholine, encoded by Atp8b1.
- Adenosine Triphosphate [cytoplasm] + Water [cytoplasm] + 1-Docosahexaenoylglycerophosphocholine [cytoplasm] + 0.427574 prot_E9Q114 [cytoplasm] -> Adenosine Diphosphate [cytoplasm] + Proton [cytoplasm] + 1-Docosahexaenoylglycerophosphocholine [extracellular] + Orthophosphate [cytoplasm]. Transport of 1-Docosahexaenoylglycerophosphocholine, encoded by Atp8b2.
- Adenosine Triphosphate [cytoplasm] + Water [cytoplasm] + 1-Docosahexaenoylglycerophosphocholine [cytoplasm] + 0.484751 prot_A0A140LHF0 [cytoplasm] -> Adenosine Diphosphate [cytoplasm] + Proton [cytoplasm] + 1-Docosahexaenoylglycerophosphocholine [extracellular] + Orthophosphate [cytoplasm]. Transport of 1-Docosahexaenoylglycerophosphocholine, encoded by Atp10a.
- Adenosine Triphosphate [cytoplasm] + Water [cytoplasm] + 1-Eicosadienoylglycerophosphocholine (Delta 11,14) [cytoplasm] + 0.44781 prot_Q3TN75 [cytoplasm] -> Adenosine Diphosphate [cytoplasm] + Proton [cytoplasm] + 1-Eicosadienoylglycerophosphocholine (Delta 11,14) [extracellular] + Orthophosphate [cytoplasm]. Transport of 1-Eicosadienoylglycerophosphocholine (Delta 11, 14), encoded by Abcb4.
- 1-Eicosadienoylglycerophosphocholine (Delta 11,14) [extracellular] -> 1-Eicosadienoylglycerophosphocholine (Delta 11,14) [cytoplasm]. Transport of 1-Eicosadienoylglycerophosphocholine (Delta 11, 14), Vescicular, no gene assigned.
- Adenosine Triphosphate [cytoplasm] + Water [cytoplasm] + 1-Eicosadienoylglycerophosphocholine (Delta 11,14) [cytoplasm] + 4.99827 prot_Q8BPY1 [cytoplasm] -> Adenosine Diphosphate [cytoplasm] + Proton [cytoplasm] + 1-Eicosadienoylglycerophosphocholine (Delta 11,14) [extracellular] + Orthophosphate [cytoplasm]. Transport of 1-Eicosadienoylglycerophosphocholine (Delta 11, 14), encoded by Abca1.
- Adenosine Triphosphate [cytoplasm] + Water [cytoplasm] + 1-Eicosadienoylglycerophosphocholine (Delta 11,14) [cytoplasm] + 0.215897 prot_A0A494B9Z8 [cytoplasm] -> Adenosine Diphosphate [cytoplasm] + Proton [cytoplasm] + 1-Eicosadienoylglycerophosphocholine (Delta 11,14) [extracellular] + Orthophosphate [cytoplasm]. Transport of 1-Eicosadienoylglycerophosphocholine (Delta 11, 14), encoded by Atp8b1.
- Adenosine Triphosphate [cytoplasm] + Water [cytoplasm] + 1-Eicosadienoylglycerophosphocholine (Delta 11,14) [cytoplasm] + 0.427574 prot_E9Q114 [cytoplasm] -> Adenosine Diphosphate [cytoplasm] + Proton [cytoplasm] + 1-Eicosadienoylglycerophosphocholine (Delta 11,14) [extracellular] + Orthophosphate [cytoplasm]. Transport of 1-Eicosadienoylglycerophosphocholine (Delta 11, 14), encoded by Atp8b2.
- Adenosine Triphosphate [cytoplasm] + Water [cytoplasm] + 1-Eicosadienoylglycerophosphocholine (Delta 11,14) [cytoplasm] + 0.484751 prot_A0A140LHF0 [cytoplasm] -> Adenosine Diphosphate [cytoplasm] + Proton [cytoplasm] + 1-Eicosadienoylglycerophosphocholine (Delta 11,14) [extracellular] + Orthophosphate [cytoplasm]. Transport of 1-Eicosadienoylglycerophosphocholine (Delta 11, 14), encoded by Atp10a.
- Adenosine Triphosphate [cytoplasm] + Water [cytoplasm] + 1-Eicosatrienoylglycerophosphocholine (Delta 11, 14, 17) [cytoplasm] + 0.44781 prot_Q3TN75 [cytoplasm] -> Adenosine Diphosphate [cytoplasm] + Proton [cytoplasm] + 1-Eicosatrienoylglycerophosphocholine (Delta 11, 14, 17) [extracellular] + Orthophosphate [cytoplasm]. Transport of 1-Eicosatrienoylglycerophosphocholine (Delta 11, 14, 17), encoded by Abcb4.
- 1-Eicosatrienoylglycerophosphocholine (Delta 11, 14, 17) [extracellular] -> 1-Eicosatrienoylglycerophosphocholine (Delta 11, 14, 17) [cytoplasm]. Transport of 1-Eicosatrienoylglycerophosphocholine (Delta 11, 14, 17), Vescicular, no gene assigned.
- Adenosine Triphosphate [cytoplasm] + Water [cytoplasm] + 1-Eicosatrienoylglycerophosphocholine (Delta 11, 14, 17) [cytoplasm] + 4.99827 prot_Q8BPY1 [cytoplasm] -> Adenosine Diphosphate [cytoplasm] + Proton [cytoplasm] + 1-Eicosatrienoylglycerophosphocholine (Delta 11, 14, 17) [extracellular] + Orthophosphate [cytoplasm]. Transport of 1-Eicosatrienoylglycerophosphocholine (Delta 11, 14, 17), encoded by Abca1.
- Adenosine Triphosphate [cytoplasm] + Water [cytoplasm] + 1-Eicosatrienoylglycerophosphocholine (Delta 11, 14, 17) [cytoplasm] + 0.215897 prot_A0A494B9Z8 [cytoplasm] -> Adenosine Diphosphate [cytoplasm] + Proton [cytoplasm] + 1-Eicosatrienoylglycerophosphocholine (Delta 11, 14, 17) [extracellular] + Orthophosphate [cytoplasm]. Transport of 1-Eicosatrienoylglycerophosphocholine (Delta 11, 14, 17), encoded by Atp8b1.
- Adenosine Triphosphate [cytoplasm] + Water [cytoplasm] + 1-Eicosatrienoylglycerophosphocholine (Delta 11, 14, 17) [cytoplasm] + 0.427574 prot_E9Q114 [cytoplasm] -> Adenosine Diphosphate [cytoplasm] + Proton [cytoplasm] + 1-Eicosatrienoylglycerophosphocholine (Delta 11, 14, 17) [extracellular] + Orthophosphate [cytoplasm]. Transport of 1-Eicosatrienoylglycerophosphocholine (Delta 11, 14, 17), encoded by Atp8b2.
- Adenosine Triphosphate [cytoplasm] + Water [cytoplasm] + 1-Eicosatrienoylglycerophosphocholine (Delta 11, 14, 17) [cytoplasm] + 0.484751 prot_A0A140LHF0 [cytoplasm] -> Adenosine Diphosphate [cytoplasm] + Proton [cytoplasm] + 1-Eicosatrienoylglycerophosphocholine (Delta 11, 14, 17) [extracellular] + Orthophosphate [cytoplasm]. Transport of 1-Eicosatrienoylglycerophosphocholine (Delta 11, 14, 17), encoded by Atp10a.
- Adenosine Triphosphate [cytoplasm] + Water [cytoplasm] + 1-Heptadecanoylglycerophosphocholine [cytoplasm] + 5.25585 prot_Q3TN75 [cytoplasm] -> Adenosine Diphosphate [cytoplasm] + Proton [cytoplasm] + 1-Heptadecanoylglycerophosphocholine [extracellular] + Orthophosphate [cytoplasm]. Transport of 1-Heptadecanoylglycerophosphocholine, encoded by Abcb4.
- 1-Heptadecanoylglycerophosphocholine [extracellular] -> 1-Heptadecanoylglycerophosphocholine [cytoplasm]. Transport of 1-Heptadecanoylglycerophosphocholine, Vescicular, no gene assigned.
- Adenosine Triphosphate [cytoplasm] + Water [cytoplasm] + 1-Heptadecanoylglycerophosphocholine [cytoplasm] + 39.5797 prot_Q8BPY1 [cytoplasm] -> Adenosine Diphosphate [cytoplasm] + Proton [cytoplasm] + 1-Heptadecanoylglycerophosphocholine [extracellular] + Orthophosphate [cytoplasm]. Transport of 1-Heptadecanoylglycerophosphocholine, encoded by Abca1.
- Adenosine Triphosphate [cytoplasm] + Water [cytoplasm] + 1-Heptadecanoylglycerophosphocholine [cytoplasm] + 0.358538 prot_A0A494B9Z8 [cytoplasm] -> Adenosine Diphosphate [cytoplasm] + Proton [cytoplasm] + 1-Heptadecanoylglycerophosphocholine [extracellular] + Orthophosphate [cytoplasm]. Transport of 1-Heptadecanoylglycerophosphocholine, encoded by Atp8b1.
- Adenosine Triphosphate [cytoplasm] + Water [cytoplasm] + 1-Heptadecanoylglycerophosphocholine [cytoplasm] + 0.0306801 prot_E9Q114 [cytoplasm] -> Adenosine Diphosphate [cytoplasm] + Proton [cytoplasm] + 1-Heptadecanoylglycerophosphocholine [extracellular] + Orthophosphate [cytoplasm]. Transport of 1-Heptadecanoylglycerophosphocholine, encoded by Atp8b2.
- Adenosine Triphosphate [cytoplasm] + Water [cytoplasm] + 1-Heptadecanoylglycerophosphocholine [cytoplasm] + 31.3017 prot_A0A140LHF0 [cytoplasm] -> Adenosine Diphosphate [cytoplasm] + Proton [cytoplasm] + 1-Heptadecanoylglycerophosphocholine [extracellular] + Orthophosphate [cytoplasm]. Transport of 1-Heptadecanoylglycerophosphocholine, encoded by Atp10a.
- Adenosine Triphosphate [cytoplasm] + Water [cytoplasm] + 1-Linoleoylglycerophosphocholine (Delta 9,12) [cytoplasm] + 0.44781 prot_Q3TN75 [cytoplasm] -> Adenosine Diphosphate [cytoplasm] + Proton [cytoplasm] + 1-Linoleoylglycerophosphocholine (Delta 9,12) [extracellular] + Orthophosphate [cytoplasm]. Transport of 1-Linoleoylglycerophosphocholine (Delta 9, 12), encoded by Abcb4.
- 1-Linoleoylglycerophosphocholine (Delta 9,12) [extracellular] -> 1-Linoleoylglycerophosphocholine (Delta 9,12) [cytoplasm]. Transport of 1-Linoleoylglycerophosphocholine (Delta 9, 12), Vescicular, no gene assigned.
- Adenosine Triphosphate [cytoplasm] + Water [cytoplasm] + 1-Linoleoylglycerophosphocholine (Delta 9,12) [cytoplasm] + 4.99827 prot_Q8BPY1 [cytoplasm] -> Adenosine Diphosphate [cytoplasm] + Proton [cytoplasm] + 1-Linoleoylglycerophosphocholine (Delta 9,12) [extracellular] + Orthophosphate [cytoplasm]. Transport of 1-Linoleoylglycerophosphocholine (Delta 9, 12), encoded by Abca1.
- Adenosine Triphosphate [cytoplasm] + Water [cytoplasm] + 1-Linoleoylglycerophosphocholine (Delta 9,12) [cytoplasm] + 0.215897 prot_A0A494B9Z8 [cytoplasm] -> Adenosine Diphosphate [cytoplasm] + Proton [cytoplasm] + 1-Linoleoylglycerophosphocholine (Delta 9,12) [extracellular] + Orthophosphate [cytoplasm]. Transport of 1-Linoleoylglycerophosphocholine (Delta 9, 12), encoded by Atp8b1.
- Adenosine Triphosphate [cytoplasm] + Water [cytoplasm] + 1-Linoleoylglycerophosphocholine (Delta 9,12) [cytoplasm] + 0.427574 prot_E9Q114 [cytoplasm] -> Adenosine Diphosphate [cytoplasm] + Proton [cytoplasm] + 1-Linoleoylglycerophosphocholine (Delta 9,12) [extracellular] + Orthophosphate [cytoplasm]. Transport of 1-Linoleoylglycerophosphocholine (Delta 9, 12), encoded by Atp8b2.
- Adenosine Triphosphate [cytoplasm] + Water [cytoplasm] + 1-Linoleoylglycerophosphocholine (Delta 9,12) [cytoplasm] + 0.484751 prot_A0A140LHF0 [cytoplasm] -> Adenosine Diphosphate [cytoplasm] + Proton [cytoplasm] + 1-Linoleoylglycerophosphocholine (Delta 9,12) [extracellular] + Orthophosphate [cytoplasm]. Transport of 1-Linoleoylglycerophosphocholine (Delta 9, 12), encoded by Atp10a.
- Adenosine Triphosphate [cytoplasm] + Water [cytoplasm] + 1-Myristoylglycerophosphocholine [cytoplasm] + 5.43956 prot_Q3TN75 [cytoplasm] -> Adenosine Diphosphate [cytoplasm] + Proton [cytoplasm] + 1-Myristoylglycerophosphocholine [extracellular] + Orthophosphate [cytoplasm]. Transport of 1-Myristoylglycerophosphocholine, encoded by Abcb4.
- 1-Myristoylglycerophosphocholine [extracellular] -> 1-Myristoylglycerophosphocholine [cytoplasm]. Transport of 1-Myristoylglycerophosphocholine, Vescicular, no gene assigned.
- Adenosine Triphosphate [cytoplasm] + Water [cytoplasm] + 1-Myristoylglycerophosphocholine [cytoplasm] + 37.1154 prot_Q8BPY1 [cytoplasm] -> Adenosine Diphosphate [cytoplasm] + Proton [cytoplasm] + 1-Myristoylglycerophosphocholine [extracellular] + Orthophosphate [cytoplasm]. Transport of 1-Myristoylglycerophosphocholine, encoded by Abca1.
- Adenosine Triphosphate [cytoplasm] + Water [cytoplasm] + 1-Myristoylglycerophosphocholine [cytoplasm] + 0.349585 prot_A0A494B9Z8 [cytoplasm] -> Adenosine Diphosphate [cytoplasm] + Proton [cytoplasm] + 1-Myristoylglycerophosphocholine [extracellular] + Orthophosphate [cytoplasm]. Transport of 1-Myristoylglycerophosphocholine, encoded by Atp8b1.
- Adenosine Triphosphate [cytoplasm] + Water [cytoplasm] + 1-Myristoylglycerophosphocholine [cytoplasm] + 0.0280931 prot_E9Q114 [cytoplasm] -> Adenosine Diphosphate [cytoplasm] + Proton [cytoplasm] + 1-Myristoylglycerophosphocholine [extracellular] + Orthophosphate [cytoplasm]. Transport of 1-Myristoylglycerophosphocholine, encoded by Atp8b2.
- Adenosine Triphosphate [cytoplasm] + Water [cytoplasm] + 1-Myristoylglycerophosphocholine [cytoplasm] + 32.1519 prot_A0A140LHF0 [cytoplasm] -> Adenosine Diphosphate [cytoplasm] + Proton [cytoplasm] + 1-Myristoylglycerophosphocholine [extracellular] + Orthophosphate [cytoplasm]. Transport of 1-Myristoylglycerophosphocholine, encoded by Atp10a.
- Adenosine Triphosphate [cytoplasm] + Water [cytoplasm] + Lysophosphatidylcholine pool, average acyl composition [cytoplasm] + 0.44781 prot_Q3TN75 [cytoplasm] -> Adenosine Diphosphate [cytoplasm] + Proton [cytoplasm] + Lysophosphatidylcholine pool, average acyl composition [extracellular] + Orthophosphate [cytoplasm]. Transport of 1-Pentadecanoylglycerophosphocholine, Sn1-Lpc (15:0), encoded by Abcb4.
- Lysophosphatidylcholine pool, average acyl composition [extracellular] -> Lysophosphatidylcholine pool, average acyl composition [cytoplasm]. Transport of 1-Pentadecanoylglycerophosphocholine, Sn1-Lpc (15:0), Vescicular, no gene assigned.
- Adenosine Triphosphate [cytoplasm] + Water [cytoplasm] + Lysophosphatidylcholine pool, average acyl composition [cytoplasm] + 4.99827 prot_Q8BPY1 [cytoplasm] -> Adenosine Diphosphate [cytoplasm] + Proton [cytoplasm] + Lysophosphatidylcholine pool, average acyl composition [extracellular] + Orthophosphate [cytoplasm]. Transport of 1-Pentadecanoylglycerophosphocholine, Sn1-Lpc (15:0), encoded by Abca1.
- Adenosine Triphosphate [cytoplasm] + Water [cytoplasm] + Lysophosphatidylcholine pool, average acyl composition [cytoplasm] + 0.215897 prot_A0A494B9Z8 [cytoplasm] -> Adenosine Diphosphate [cytoplasm] + Proton [cytoplasm] + Lysophosphatidylcholine pool, average acyl composition [extracellular] + Orthophosphate [cytoplasm]. Transport of 1-Pentadecanoylglycerophosphocholine, Sn1-Lpc (15:0), encoded by Atp8b1.
- Adenosine Triphosphate [cytoplasm] + Water [cytoplasm] + Lysophosphatidylcholine pool, average acyl composition [cytoplasm] + 0.427574 prot_E9Q114 [cytoplasm] -> Adenosine Diphosphate [cytoplasm] + Proton [cytoplasm] + Lysophosphatidylcholine pool, average acyl composition [extracellular] + Orthophosphate [cytoplasm]. Transport of 1-Pentadecanoylglycerophosphocholine, Sn1-Lpc (15:0), encoded by Atp8b2.
- Adenosine Triphosphate [cytoplasm] + Water [cytoplasm] + Lysophosphatidylcholine pool, average acyl composition [cytoplasm] + 0.484751 prot_A0A140LHF0 [cytoplasm] -> Adenosine Diphosphate [cytoplasm] + Proton [cytoplasm] + Lysophosphatidylcholine pool, average acyl composition [extracellular] + Orthophosphate [cytoplasm]. Transport of 1-Pentadecanoylglycerophosphocholine, Sn1-Lpc (15:0), encoded by Atp10a.
- Adenosine Triphosphate [cytoplasm] + Water [cytoplasm] + 1-Octadeca-Trienoylglycerophosphocholine, Sn1-Lpc (18:3, Delta 6, 9, 12) [cytoplasm] + 0.44781 prot_Q3TN75 [cytoplasm] -> Adenosine Diphosphate [cytoplasm] + Proton [cytoplasm] + 1-Octadeca-Trienoylglycerophosphocholine, Sn1-Lpc (18:3, Delta 6, 9, 12) [extracellular] + Orthophosphate [cytoplasm]. Transport of 1-Octadeca-Trienoylglycerophosphocholine, Sn1-Lpc (18:3, Delta 6, 9, 12), encoded by Abcb4.
- 1-Octadeca-Trienoylglycerophosphocholine, Sn1-Lpc (18:3, Delta 6, 9, 12) [extracellular] -> 1-Octadeca-Trienoylglycerophosphocholine, Sn1-Lpc (18:3, Delta 6, 9, 12) [cytoplasm]. Transport of 1-Octadeca-Trienoylglycerophosphocholine, Sn1-Lpc (18:3, Delta 6, 9, 12), Vescicular, no gene assigned.
- Adenosine Triphosphate [cytoplasm] + Water [cytoplasm] + 1-Octadeca-Trienoylglycerophosphocholine, Sn1-Lpc (18:3, Delta 6, 9, 12) [cytoplasm] + 4.99827 prot_Q8BPY1 [cytoplasm] -> Adenosine Diphosphate [cytoplasm] + Proton [cytoplasm] + 1-Octadeca-Trienoylglycerophosphocholine, Sn1-Lpc (18:3, Delta 6, 9, 12) [extracellular] + Orthophosphate [cytoplasm]. Transport of 1-Octadeca-Trienoylglycerophosphocholine, Sn1-Lpc (18:3, Delta 6, 9, 12), encoded by Abca1.
- Adenosine Triphosphate [cytoplasm] + Water [cytoplasm] + 1-Octadeca-Trienoylglycerophosphocholine, Sn1-Lpc (18:3, Delta 6, 9, 12) [cytoplasm] + 0.215897 prot_A0A494B9Z8 [cytoplasm] -> Adenosine Diphosphate [cytoplasm] + Proton [cytoplasm] + 1-Octadeca-Trienoylglycerophosphocholine, Sn1-Lpc (18:3, Delta 6, 9, 12) [extracellular] + Orthophosphate [cytoplasm]. Transport of 1-Octadeca-Trienoylglycerophosphocholine, Sn1-Lpc (18:3, Delta 6, 9, 12), encoded by Atp8b1.
- Adenosine Triphosphate [cytoplasm] + Water [cytoplasm] + 1-Octadeca-Trienoylglycerophosphocholine, Sn1-Lpc (18:3, Delta 6, 9, 12) [cytoplasm] + 0.427574 prot_E9Q114 [cytoplasm] -> Adenosine Diphosphate [cytoplasm] + Proton [cytoplasm] + 1-Octadeca-Trienoylglycerophosphocholine, Sn1-Lpc (18:3, Delta 6, 9, 12) [extracellular] + Orthophosphate [cytoplasm]. Transport of 1-Octadeca-Trienoylglycerophosphocholine, Sn1-Lpc (18:3, Delta 6, 9, 12), encoded by Atp8b2.
- Adenosine Triphosphate [cytoplasm] + Water [cytoplasm] + 1-Octadeca-Trienoylglycerophosphocholine, Sn1-Lpc (18:3, Delta 6, 9, 12) [cytoplasm] + 0.484751 prot_A0A140LHF0 [cytoplasm] -> Adenosine Diphosphate [cytoplasm] + Proton [cytoplasm] + 1-Octadeca-Trienoylglycerophosphocholine, Sn1-Lpc (18:3, Delta 6, 9, 12) [extracellular] + Orthophosphate [cytoplasm]. Transport of 1-Octadeca-Trienoylglycerophosphocholine, Sn1-Lpc (18:3, Delta 6, 9, 12), encoded by Atp10a.
- Adenosine Triphosphate [cytoplasm] + Water [cytoplasm] + 1-Octadeca-Trienoylglycerophosphocholine, Sn1-Lpc (18:3, Delta 9, 12, 15) [cytoplasm] + 0.44781 prot_Q3TN75 [cytoplasm] -> Adenosine Diphosphate [cytoplasm] + Proton [cytoplasm] + 1-Octadeca-Trienoylglycerophosphocholine, Sn1-Lpc (18:3, Delta 9, 12, 15) [extracellular] + Orthophosphate [cytoplasm]. Transport of 1-Octadeca-Trienoylglycerophosphocholine, Sn1-Lpc (18:3, Delta 9, 12, 15), encoded by Abcb4.
- 1-Octadeca-Trienoylglycerophosphocholine, Sn1-Lpc (18:3, Delta 9, 12, 15) [extracellular] -> 1-Octadeca-Trienoylglycerophosphocholine, Sn1-Lpc (18:3, Delta 9, 12, 15) [cytoplasm]. Transport of 1-Octadeca-Trienoylglycerophosphocholine, Sn1-Lpc (18:3, Delta 9, 12, 15), Vescicular, no gene assigned.
- Adenosine Triphosphate [cytoplasm] + Water [cytoplasm] + 1-Octadeca-Trienoylglycerophosphocholine, Sn1-Lpc (18:3, Delta 9, 12, 15) [cytoplasm] + 4.99827 prot_Q8BPY1 [cytoplasm] -> Adenosine Diphosphate [cytoplasm] + Proton [cytoplasm] + 1-Octadeca-Trienoylglycerophosphocholine, Sn1-Lpc (18:3, Delta 9, 12, 15) [extracellular] + Orthophosphate [cytoplasm]. Transport of 1-Octadeca-Trienoylglycerophosphocholine, Sn1-Lpc (18:3, Delta 9, 12, 15), encoded by Abca1.
- Adenosine Triphosphate [cytoplasm] + Water [cytoplasm] + 1-Octadeca-Trienoylglycerophosphocholine, Sn1-Lpc (18:3, Delta 9, 12, 15) [cytoplasm] + 0.215897 prot_A0A494B9Z8 [cytoplasm] -> Adenosine Diphosphate [cytoplasm] + Proton [cytoplasm] + 1-Octadeca-Trienoylglycerophosphocholine, Sn1-Lpc (18:3, Delta 9, 12, 15) [extracellular] + Orthophosphate [cytoplasm]. Transport of 1-Octadeca-Trienoylglycerophosphocholine, Sn1-Lpc (18:3, Delta 9, 12, 15), encoded by Atp8b1.
- Adenosine Triphosphate [cytoplasm] + Water [cytoplasm] + 1-Octadeca-Trienoylglycerophosphocholine, Sn1-Lpc (18:3, Delta 9, 12, 15) [cytoplasm] + 0.427574 prot_E9Q114 [cytoplasm] -> Adenosine Diphosphate [cytoplasm] + Proton [cytoplasm] + 1-Octadeca-Trienoylglycerophosphocholine, Sn1-Lpc (18:3, Delta 9, 12, 15) [extracellular] + Orthophosphate [cytoplasm]. Transport of 1-Octadeca-Trienoylglycerophosphocholine, Sn1-Lpc (18:3, Delta 9, 12, 15), encoded by Atp8b2.
- Adenosine Triphosphate [cytoplasm] + Water [cytoplasm] + 1-Octadeca-Trienoylglycerophosphocholine, Sn1-Lpc (18:3, Delta 9, 12, 15) [cytoplasm] + 0.484751 prot_A0A140LHF0 [cytoplasm] -> Adenosine Diphosphate [cytoplasm] + Proton [cytoplasm] + 1-Octadeca-Trienoylglycerophosphocholine, Sn1-Lpc (18:3, Delta 9, 12, 15) [extracellular] + Orthophosphate [cytoplasm]. Transport of 1-Octadeca-Trienoylglycerophosphocholine, Sn1-Lpc (18:3, Delta 9, 12, 15), encoded by Atp10a.
- Adenosine Triphosphate [cytoplasm] + Water [cytoplasm] + 1-Nonadecanoylglycerophosphocholine, Sn1-Lpc (19:0) [cytoplasm] + 0.44781 prot_Q3TN75 [cytoplasm] -> Adenosine Diphosphate [cytoplasm] + Proton [cytoplasm] + 1-Nonadecanoylglycerophosphocholine, Sn1-Lpc (19:0) [extracellular] + Orthophosphate [cytoplasm]. Transport of 1-NoNADecanoylglycerophosphocholine, Sn1-Lpc (19:0), encoded by Abcb4.
- 1-Nonadecanoylglycerophosphocholine, Sn1-Lpc (19:0) [extracellular] -> 1-Nonadecanoylglycerophosphocholine, Sn1-Lpc (19:0) [cytoplasm]. Transport of 1-NoNADecanoylglycerophosphocholine, Sn1-Lpc (19:0), Vescicular, no gene assigned.
- Adenosine Triphosphate [cytoplasm] + Water [cytoplasm] + 1-Nonadecanoylglycerophosphocholine, Sn1-Lpc (19:0) [cytoplasm] + 4.99827 prot_Q8BPY1 [cytoplasm] -> Adenosine Diphosphate [cytoplasm] + Proton [cytoplasm] + 1-Nonadecanoylglycerophosphocholine, Sn1-Lpc (19:0) [extracellular] + Orthophosphate [cytoplasm]. Transport of 1-NoNADecanoylglycerophosphocholine, Sn1-Lpc (19:0), encoded by Abca1.
- Adenosine Triphosphate [cytoplasm] + Water [cytoplasm] + 1-Nonadecanoylglycerophosphocholine, Sn1-Lpc (19:0) [cytoplasm] + 0.215897 prot_A0A494B9Z8 [cytoplasm] -> Adenosine Diphosphate [cytoplasm] + Proton [cytoplasm] + 1-Nonadecanoylglycerophosphocholine, Sn1-Lpc (19:0) [extracellular] + Orthophosphate [cytoplasm]. Transport of 1-NoNADecanoylglycerophosphocholine, Sn1-Lpc (19:0), encoded by Atp8b1.
- Adenosine Triphosphate [cytoplasm] + Water [cytoplasm] + 1-Nonadecanoylglycerophosphocholine, Sn1-Lpc (19:0) [cytoplasm] + 0.427574 prot_E9Q114 [cytoplasm] -> Adenosine Diphosphate [cytoplasm] + Proton [cytoplasm] + 1-Nonadecanoylglycerophosphocholine, Sn1-Lpc (19:0) [extracellular] + Orthophosphate [cytoplasm]. Transport of 1-NoNADecanoylglycerophosphocholine, Sn1-Lpc (19:0), encoded by Atp8b2.
- Adenosine Triphosphate [cytoplasm] + Water [cytoplasm] + 1-Nonadecanoylglycerophosphocholine, Sn1-Lpc (19:0) [cytoplasm] + 0.484751 prot_A0A140LHF0 [cytoplasm] -> Adenosine Diphosphate [cytoplasm] + Proton [cytoplasm] + 1-Nonadecanoylglycerophosphocholine, Sn1-Lpc (19:0) [extracellular] + Orthophosphate [cytoplasm]. Transport of 1-NoNADecanoylglycerophosphocholine, Sn1-Lpc (19:0), encoded by Atp10a.
- Adenosine Triphosphate [cytoplasm] + Water [cytoplasm] + 1-Eicosenoylglycerophosphocholine (Delta 11) ,Sn1-Lpc (20:1) [cytoplasm] + 0.44781 prot_Q3TN75 [cytoplasm] -> Adenosine Diphosphate [cytoplasm] + Proton [cytoplasm] + 1-Eicosenoylglycerophosphocholine (Delta 11) ,Sn1-Lpc (20:1) [extracellular] + Orthophosphate [cytoplasm]. Transport of 1-Eicosenoylglycerophosphocholine (Delta 11) , Sn1-Lpc (20:1), encoded by Abcb4.
- 1-Eicosenoylglycerophosphocholine (Delta 11) ,Sn1-Lpc (20:1) [extracellular] -> 1-Eicosenoylglycerophosphocholine (Delta 11) ,Sn1-Lpc (20:1) [cytoplasm]. Transport of 1-Eicosenoylglycerophosphocholine (Delta 11) , Sn1-Lpc (20:1), Vescicular, no gene assigned.
- Adenosine Triphosphate [cytoplasm] + Water [cytoplasm] + 1-Eicosenoylglycerophosphocholine (Delta 11) ,Sn1-Lpc (20:1) [cytoplasm] + 4.99827 prot_Q8BPY1 [cytoplasm] -> Adenosine Diphosphate [cytoplasm] + Proton [cytoplasm] + 1-Eicosenoylglycerophosphocholine (Delta 11) ,Sn1-Lpc (20:1) [extracellular] + Orthophosphate [cytoplasm]. Transport of 1-Eicosenoylglycerophosphocholine (Delta 11) , Sn1-Lpc (20:1), encoded by Abca1.
- Adenosine Triphosphate [cytoplasm] + Water [cytoplasm] + 1-Eicosenoylglycerophosphocholine (Delta 11) ,Sn1-Lpc (20:1) [cytoplasm] + 0.215897 prot_A0A494B9Z8 [cytoplasm] -> Adenosine Diphosphate [cytoplasm] + Proton [cytoplasm] + 1-Eicosenoylglycerophosphocholine (Delta 11) ,Sn1-Lpc (20:1) [extracellular] + Orthophosphate [cytoplasm]. Transport of 1-Eicosenoylglycerophosphocholine (Delta 11) , Sn1-Lpc (20:1), encoded by Atp8b1.
- Adenosine Triphosphate [cytoplasm] + Water [cytoplasm] + 1-Eicosenoylglycerophosphocholine (Delta 11) ,Sn1-Lpc (20:1) [cytoplasm] + 0.427574 prot_E9Q114 [cytoplasm] -> Adenosine Diphosphate [cytoplasm] + Proton [cytoplasm] + 1-Eicosenoylglycerophosphocholine (Delta 11) ,Sn1-Lpc (20:1) [extracellular] + Orthophosphate [cytoplasm]. Transport of 1-Eicosenoylglycerophosphocholine (Delta 11) , Sn1-Lpc (20:1), encoded by Atp8b2.
- Adenosine Triphosphate [cytoplasm] + Water [cytoplasm] + 1-Eicosenoylglycerophosphocholine (Delta 11) ,Sn1-Lpc (20:1) [cytoplasm] + 0.484751 prot_A0A140LHF0 [cytoplasm] -> Adenosine Diphosphate [cytoplasm] + Proton [cytoplasm] + 1-Eicosenoylglycerophosphocholine (Delta 11) ,Sn1-Lpc (20:1) [extracellular] + Orthophosphate [cytoplasm]. Transport of 1-Eicosenoylglycerophosphocholine (Delta 11) , Sn1-Lpc (20:1), encoded by Atp10a.
- Adenosine Triphosphate [cytoplasm] + Water [cytoplasm] + 1-Dihomo-Linolenoylglycerophosphocholine (20:3, Delta 8, 11, 14), Lysopc A C20:3 [cytoplasm] + 0.44781 prot_Q3TN75 [cytoplasm] -> Adenosine Diphosphate [cytoplasm] + Proton [cytoplasm] + 1-Dihomo-Linolenoylglycerophosphocholine (20:3, Delta 8, 11, 14), Lysopc A C20:3 [extracellular] + Orthophosphate [cytoplasm]. Transport of 1-Dihomo-Linolenoylglycerophosphocholine (20:3, Delta 8, 11, 14), Lysopc A C20:3, encoded by Abcb4.
- 1-Dihomo-Linolenoylglycerophosphocholine (20:3, Delta 8, 11, 14), Lysopc A C20:3 [extracellular] -> 1-Dihomo-Linolenoylglycerophosphocholine (20:3, Delta 8, 11, 14), Lysopc A C20:3 [cytoplasm]. Transport of 1-Dihomo-Linolenoylglycerophosphocholine (20:3, Delta 8, 11, 14), Lysopc A C20:3, Vescicular, no gene assigned.
- Adenosine Triphosphate [cytoplasm] + Water [cytoplasm] + 1-Dihomo-Linolenoylglycerophosphocholine (20:3, Delta 8, 11, 14), Lysopc A C20:3 [cytoplasm] + 4.99827 prot_Q8BPY1 [cytoplasm] -> Adenosine Diphosphate [cytoplasm] + Proton [cytoplasm] + 1-Dihomo-Linolenoylglycerophosphocholine (20:3, Delta 8, 11, 14), Lysopc A C20:3 [extracellular] + Orthophosphate [cytoplasm]. Transport of 1-Dihomo-Linolenoylglycerophosphocholine (20:3, Delta 8, 11, 14), Lysopc A C20:3, encoded by Abca1.
- Adenosine Triphosphate [cytoplasm] + Water [cytoplasm] + 1-Dihomo-Linolenoylglycerophosphocholine (20:3, Delta 8, 11, 14), Lysopc A C20:3 [cytoplasm] + 0.215897 prot_A0A494B9Z8 [cytoplasm] -> Adenosine Diphosphate [cytoplasm] + Proton [cytoplasm] + 1-Dihomo-Linolenoylglycerophosphocholine (20:3, Delta 8, 11, 14), Lysopc A C20:3 [extracellular] + Orthophosphate [cytoplasm]. Transport of 1-Dihomo-Linolenoylglycerophosphocholine (20:3, Delta 8, 11, 14), Lysopc A C20:3, encoded by Atp8b1.
- Adenosine Triphosphate [cytoplasm] + Water [cytoplasm] + 1-Dihomo-Linolenoylglycerophosphocholine (20:3, Delta 8, 11, 14), Lysopc A C20:3 [cytoplasm] + 0.427574 prot_E9Q114 [cytoplasm] -> Adenosine Diphosphate [cytoplasm] + Proton [cytoplasm] + 1-Dihomo-Linolenoylglycerophosphocholine (20:3, Delta 8, 11, 14), Lysopc A C20:3 [extracellular] + Orthophosphate [cytoplasm]. Transport of 1-Dihomo-Linolenoylglycerophosphocholine (20:3, Delta 8, 11, 14), Lysopc A C20:3, encoded by Atp8b2.
- Adenosine Triphosphate [cytoplasm] + Water [cytoplasm] + 1-Dihomo-Linolenoylglycerophosphocholine (20:3, Delta 8, 11, 14), Lysopc A C20:3 [cytoplasm] + 0.484751 prot_A0A140LHF0 [cytoplasm] -> Adenosine Diphosphate [cytoplasm] + Proton [cytoplasm] + 1-Dihomo-Linolenoylglycerophosphocholine (20:3, Delta 8, 11, 14), Lysopc A C20:3 [extracellular] + Orthophosphate [cytoplasm]. Transport of 1-Dihomo-Linolenoylglycerophosphocholine (20:3, Delta 8, 11, 14), Lysopc A C20:3, encoded by Atp10a.
- Adenosine Triphosphate [cytoplasm] + Water [cytoplasm] + 1-Eicosatetraenoylglycerophosphocholine (Delta 8, 11, 14, 17), Sn1-Lpc (20:4) [cytoplasm] + 0.44781 prot_Q3TN75 [cytoplasm] -> Adenosine Diphosphate [cytoplasm] + Proton [cytoplasm] + 1-Eicosatetraenoylglycerophosphocholine (Delta 8, 11, 14, 17), Sn1-Lpc (20:4) [extracellular] + Orthophosphate [cytoplasm]. Transport of 1-Eicosatetraenoylglycerophosphocholine (Delta 8, 11, 14, 17), Sn1-Lpc (20:4), encoded by Abcb4.
- 1-Eicosatetraenoylglycerophosphocholine (Delta 8, 11, 14, 17), Sn1-Lpc (20:4) [extracellular] -> 1-Eicosatetraenoylglycerophosphocholine (Delta 8, 11, 14, 17), Sn1-Lpc (20:4) [cytoplasm]. Transport of 1-Eicosatetraenoylglycerophosphocholine (Delta 8, 11, 14, 17), Sn1-Lpc (20:4), Vescicular, no gene assigned.
- Adenosine Triphosphate [cytoplasm] + Water [cytoplasm] + 1-Eicosatetraenoylglycerophosphocholine (Delta 8, 11, 14, 17), Sn1-Lpc (20:4) [cytoplasm] + 4.99827 prot_Q8BPY1 [cytoplasm] -> Adenosine Diphosphate [cytoplasm] + Proton [cytoplasm] + 1-Eicosatetraenoylglycerophosphocholine (Delta 8, 11, 14, 17), Sn1-Lpc (20:4) [extracellular] + Orthophosphate [cytoplasm]. Transport of 1-Eicosatetraenoylglycerophosphocholine (Delta 8, 11, 14, 17), Sn1-Lpc (20:4), encoded by Abca1.
- Adenosine Triphosphate [cytoplasm] + Water [cytoplasm] + 1-Eicosatetraenoylglycerophosphocholine (Delta 8, 11, 14, 17), Sn1-Lpc (20:4) [cytoplasm] + 0.215897 prot_A0A494B9Z8 [cytoplasm] -> Adenosine Diphosphate [cytoplasm] + Proton [cytoplasm] + 1-Eicosatetraenoylglycerophosphocholine (Delta 8, 11, 14, 17), Sn1-Lpc (20:4) [extracellular] + Orthophosphate [cytoplasm]. Transport of 1-Eicosatetraenoylglycerophosphocholine (Delta 8, 11, 14, 17), Sn1-Lpc (20:4), encoded by Atp8b1.
- Adenosine Triphosphate [cytoplasm] + Water [cytoplasm] + 1-Eicosatetraenoylglycerophosphocholine (Delta 8, 11, 14, 17), Sn1-Lpc (20:4) [cytoplasm] + 0.427574 prot_E9Q114 [cytoplasm] -> Adenosine Diphosphate [cytoplasm] + Proton [cytoplasm] + 1-Eicosatetraenoylglycerophosphocholine (Delta 8, 11, 14, 17), Sn1-Lpc (20:4) [extracellular] + Orthophosphate [cytoplasm]. Transport of 1-Eicosatetraenoylglycerophosphocholine (Delta 8, 11, 14, 17), Sn1-Lpc (20:4), encoded by Atp8b2.
- Adenosine Triphosphate [cytoplasm] + Water [cytoplasm] + 1-Eicosatetraenoylglycerophosphocholine (Delta 8, 11, 14, 17), Sn1-Lpc (20:4) [cytoplasm] + 0.484751 prot_A0A140LHF0 [cytoplasm] -> Adenosine Diphosphate [cytoplasm] + Proton [cytoplasm] + 1-Eicosatetraenoylglycerophosphocholine (Delta 8, 11, 14, 17), Sn1-Lpc (20:4) [extracellular] + Orthophosphate [cytoplasm]. Transport of 1-Eicosatetraenoylglycerophosphocholine (Delta 8, 11, 14, 17), Sn1-Lpc (20:4), encoded by Atp10a.
- Adenosine Triphosphate [cytoplasm] + Water [cytoplasm] + 1-Eicosapentenoylglycerophosphocholine (Delta 5, 8, 11, 14, 17), Sn1-Lpc (20:5) [cytoplasm] + 0.44781 prot_Q3TN75 [cytoplasm] -> Adenosine Diphosphate [cytoplasm] + Proton [cytoplasm] + 1-Eicosapentenoylglycerophosphocholine (Delta 5, 8, 11, 14, 17), Sn1-Lpc (20:5) [extracellular] + Orthophosphate [cytoplasm]. Transport of 1-Eicosapentenoylglycerophosphocholine (Delta 5, 8, 11, 14, 17), Sn1-Lpc (20:5), encoded by Abcb4.
- 1-Eicosapentenoylglycerophosphocholine (Delta 5, 8, 11, 14, 17), Sn1-Lpc (20:5) [extracellular] -> 1-Eicosapentenoylglycerophosphocholine (Delta 5, 8, 11, 14, 17), Sn1-Lpc (20:5) [cytoplasm]. Transport of 1-Eicosapentenoylglycerophosphocholine (Delta 5, 8, 11, 14, 17), Sn1-Lpc (20:5), Vescicular, no gene assigned.
- Adenosine Triphosphate [cytoplasm] + Water [cytoplasm] + 1-Eicosapentenoylglycerophosphocholine (Delta 5, 8, 11, 14, 17), Sn1-Lpc (20:5) [cytoplasm] + 4.99827 prot_Q8BPY1 [cytoplasm] -> Adenosine Diphosphate [cytoplasm] + Proton [cytoplasm] + 1-Eicosapentenoylglycerophosphocholine (Delta 5, 8, 11, 14, 17), Sn1-Lpc (20:5) [extracellular] + Orthophosphate [cytoplasm]. Transport of 1-Eicosapentenoylglycerophosphocholine (Delta 5, 8, 11, 14, 17), Sn1-Lpc (20:5), encoded by Abca1.
- Adenosine Triphosphate [cytoplasm] + Water [cytoplasm] + 1-Eicosapentenoylglycerophosphocholine (Delta 5, 8, 11, 14, 17), Sn1-Lpc (20:5) [cytoplasm] + 0.215897 prot_A0A494B9Z8 [cytoplasm] -> Adenosine Diphosphate [cytoplasm] + Proton [cytoplasm] + 1-Eicosapentenoylglycerophosphocholine (Delta 5, 8, 11, 14, 17), Sn1-Lpc (20:5) [extracellular] + Orthophosphate [cytoplasm]. Transport of 1-Eicosapentenoylglycerophosphocholine (Delta 5, 8, 11, 14, 17), Sn1-Lpc (20:5), encoded by Atp8b1.
- Adenosine Triphosphate [cytoplasm] + Water [cytoplasm] + 1-Eicosapentenoylglycerophosphocholine (Delta 5, 8, 11, 14, 17), Sn1-Lpc (20:5) [cytoplasm] + 0.427574 prot_E9Q114 [cytoplasm] -> Adenosine Diphosphate [cytoplasm] + Proton [cytoplasm] + 1-Eicosapentenoylglycerophosphocholine (Delta 5, 8, 11, 14, 17), Sn1-Lpc (20:5) [extracellular] + Orthophosphate [cytoplasm]. Transport of 1-Eicosapentenoylglycerophosphocholine (Delta 5, 8, 11, 14, 17), Sn1-Lpc (20:5), encoded by Atp8b2.
- Adenosine Triphosphate [cytoplasm] + Water [cytoplasm] + 1-Eicosapentenoylglycerophosphocholine (Delta 5, 8, 11, 14, 17), Sn1-Lpc (20:5) [cytoplasm] + 0.484751 prot_A0A140LHF0 [cytoplasm] -> Adenosine Diphosphate [cytoplasm] + Proton [cytoplasm] + 1-Eicosapentenoylglycerophosphocholine (Delta 5, 8, 11, 14, 17), Sn1-Lpc (20:5) [extracellular] + Orthophosphate [cytoplasm]. Transport of 1-Eicosapentenoylglycerophosphocholine (Delta 5, 8, 11, 14, 17), Sn1-Lpc (20:5), encoded by Atp10a.
- Adenosine Triphosphate [cytoplasm] + Water [cytoplasm] + 1-Docosatetraenoylglycerophosphocholine (Delta 7, 10, 13, 16), Sn1-Lpc (22:4) [cytoplasm] + 0.44781 prot_Q3TN75 [cytoplasm] -> Adenosine Diphosphate [cytoplasm] + Proton [cytoplasm] + 1-Docosatetraenoylglycerophosphocholine (Delta 7, 10, 13, 16), Sn1-Lpc (22:4) [extracellular] + Orthophosphate [cytoplasm]. Transport of 1-Docosatetraenoylglycerophosphocholine (Delta 7, 10, 13, 16), Sn1-Lpc (22:4), encoded by Abcb4.
- 1-Docosatetraenoylglycerophosphocholine (Delta 7, 10, 13, 16), Sn1-Lpc (22:4) [extracellular] -> 1-Docosatetraenoylglycerophosphocholine (Delta 7, 10, 13, 16), Sn1-Lpc (22:4) [cytoplasm]. Transport of 1-Docosatetraenoylglycerophosphocholine (Delta 7, 10, 13, 16), Sn1-Lpc (22:4), Vescicular, no gene assigned.
- Adenosine Triphosphate [cytoplasm] + Water [cytoplasm] + 1-Docosatetraenoylglycerophosphocholine (Delta 7, 10, 13, 16), Sn1-Lpc (22:4) [cytoplasm] + 4.99827 prot_Q8BPY1 [cytoplasm] -> Adenosine Diphosphate [cytoplasm] + Proton [cytoplasm] + 1-Docosatetraenoylglycerophosphocholine (Delta 7, 10, 13, 16), Sn1-Lpc (22:4) [extracellular] + Orthophosphate [cytoplasm]. Transport of 1-Docosatetraenoylglycerophosphocholine (Delta 7, 10, 13, 16), Sn1-Lpc (22:4), encoded by Abca1.
- Adenosine Triphosphate [cytoplasm] + Water [cytoplasm] + 1-Docosatetraenoylglycerophosphocholine (Delta 7, 10, 13, 16), Sn1-Lpc (22:4) [cytoplasm] + 0.215897 prot_A0A494B9Z8 [cytoplasm] -> Adenosine Diphosphate [cytoplasm] + Proton [cytoplasm] + 1-Docosatetraenoylglycerophosphocholine (Delta 7, 10, 13, 16), Sn1-Lpc (22:4) [extracellular] + Orthophosphate [cytoplasm]. Transport of 1-Docosatetraenoylglycerophosphocholine (Delta 7, 10, 13, 16), Sn1-Lpc (22:4), encoded by Atp8b1.
- Adenosine Triphosphate [cytoplasm] + Water [cytoplasm] + 1-Docosatetraenoylglycerophosphocholine (Delta 7, 10, 13, 16), Sn1-Lpc (22:4) [cytoplasm] + 0.427574 prot_E9Q114 [cytoplasm] -> Adenosine Diphosphate [cytoplasm] + Proton [cytoplasm] + 1-Docosatetraenoylglycerophosphocholine (Delta 7, 10, 13, 16), Sn1-Lpc (22:4) [extracellular] + Orthophosphate [cytoplasm]. Transport of 1-Docosatetraenoylglycerophosphocholine (Delta 7, 10, 13, 16), Sn1-Lpc (22:4), encoded by Atp8b2.
- Adenosine Triphosphate [cytoplasm] + Water [cytoplasm] + 1-Docosatetraenoylglycerophosphocholine (Delta 7, 10, 13, 16), Sn1-Lpc (22:4) [cytoplasm] + 0.484751 prot_A0A140LHF0 [cytoplasm] -> Adenosine Diphosphate [cytoplasm] + Proton [cytoplasm] + 1-Docosatetraenoylglycerophosphocholine (Delta 7, 10, 13, 16), Sn1-Lpc (22:4) [extracellular] + Orthophosphate [cytoplasm]. Transport of 1-Docosatetraenoylglycerophosphocholine (Delta 7, 10, 13, 16), Sn1-Lpc (22:4), encoded by Atp10a.
- Adenosine Triphosphate [cytoplasm] + Water [cytoplasm] + 1-Docosapentenoylglycerophosphocholine (Delta 4, 7, 10, 13, 16), Sn1-Lpc (22:5)-W6 [cytoplasm] + 0.44781 prot_Q3TN75 [cytoplasm] -> Adenosine Diphosphate [cytoplasm] + Proton [cytoplasm] + 1-Docosapentenoylglycerophosphocholine (Delta 4, 7, 10, 13, 16), Sn1-Lpc (22:5)-W6 [extracellular] + Orthophosphate [cytoplasm]. Transport of 1-Docosapentenoylglycerophosphocholine (Delta 4, 7, 10, 13, 16), Sn1-Lpc (22:5)-W6, encoded by Abcb4.